iCW773_cbb (kaistsystemsbiology/MEResource): Citric Acid Cycle
Organism: an organism or community that the file does not name
13 reactions and 13 genes.
The model file names no subsystems; reactions are grouped by the subsystem or pathway that their identifiers have in BiGG, VMH, KEGG or MetaCyc, so a group may be only a fragment of its pathway.

1. fumarase, EC 4.2.1.2
   Fumarate + H2O <-> L-Malate  (cytoplasm)
   Genes: cg1145 [g157]

2. malate dehydrogenase, EC 1.1.1.299, 1.1.1.37
   L-Malate + Nicotinamide adenine dinucleotide <-> H+ + Nicotinamide adenine dinucleotide - reduced + Oxaloacetate  (cytoplasm)
   Genes: cg2613 [g301]

3. citrate synthase, EC 2.3.3.1, 2.3.3.16, 2.3.3.3
   Acetyl-CoA + H2O + Oxaloacetate -> Citrate + Coenzyme A + H+  (cytoplasm)
   Genes: cg0798 [g419] or cg0949 [g420]

4. aconitase (half-reaction A, Citrate hydro-lyase), EC 4.2.1.3
   Citrate <-> cis-Aconitate + H2O  (cytoplasm)
   Genes: cg1737 [g6]

5. aconitase (half-reaction B, Isocitrate hydro-lyase), EC 4.2.1.3
   cis-Aconitate + H2O <-> Isocitrate  (cytoplasm)
   Genes: cg1737 [g6]

6. isocitrate dehydrogenase (NADP), EC 1.1.1.42
   Isocitrate + Nicotinamide adenine dinucleotide phosphate -> 2-Oxoglutarate + CO2 + Nicotinamide adenine dinucleotide phosphate - reduced  (cytoplasm)
   Genes: cg0766 [g249]

7. 2-Oxoglutarate dehydrogenase, EC 1.2.1.52, 1.2.4.2, 1.8.1.4
   2-Oxoglutarate + Coenzyme A + Nicotinamide adenine dinucleotide -> CO2 + Nicotinamide adenine dinucleotide - reduced + Succinyl-CoA  (cytoplasm)
   Genes: cg1280 [g375]

8. succinyl-CoA synthetase (ADP-forming), EC 6.2.1.5
   ADP + Phosphate + Succinyl-CoA -> ATP + Coenzyme A + Succinate  (cytoplasm)
   Genes: cg2836 [g494] or cg2837 [g495]

9. Citrate lyase, EC 4.1.3.6
   Citrate -> Acetate + Oxaloacetate  (cytoplasm)
   Genes: cg0985 [g83]

10. Malate dehydrogenase (menaquinone 8 as acceptor)
   L-Malate + Menaquinone 8 -> Menaquinol 8 + Oxaloacetate  (cytoplasm)
   Genes: cg2613 [g301]

11. fumarate reductase
   Fumarate + Menaquinol 8 -> Menaquinone 8 + Succinate  (cytoplasm)
   Genes: cg0446 [g482] and cg0445 [g483]

12. Malate dehydrogenase (ubiquinone 8 as acceptor)
   L-Malate + Ubiquinone-8 -> Oxaloacetate + Ubiquinol-8  (cytoplasm)
   Genes: cg2192 [g336]

13. fumarate reductase, EC 1.3.99.1
   2-Demethylmenaquinol 8 + Fumarate -> 2-Demethylmenaquinone 8 + Succinate  (cytoplasm)
   Genes: cg0446 [g482] and cg0445 [g483]

Genes: cg1737, cg0985, cg1145, cg0766, cg2613, cg2192, cg1280, cg0798, cg0949, cg0446, cg0445, cg2836, cg2837